Path2Models BMID000000141031: D-Arginine and D-ornithine metabolism
Organism: Bacillus thuringiensis serovar chinensis CT-43
3 reactions and 2 genes.
The model assigns no subsystems; reactions are grouped by the KEGG pathway of their KEGG reaction, so a group may be only a fragment of its pathway. Arrows are two-way because the pipeline did not curate directions.

1. D-Arginine:2-oxoglutarate aminotransferase (MNXR15203_i), EC 2.6.1.21
   D-argininium(1+) + a 2-oxocarboxylate ⇌ 5-guanidino-2-oxopentanoate + a D-amino acid  (intracellular)
   Genes: CT43_CH2174 or CT43_CH5262

2. D-Ornithine:2-oxoglutarate aminotransferase (MNXR15056_i), EC 2.6.1.21
   D-ornithinium(1+) + a 2-oxocarboxylate ⇌ 5-amino-2-oxopentanoic acid zwitterion + a D-amino acid  (intracellular)
   Genes: CT43_CH2174 or CT43_CH5262

3. D-Ornithine:oxygen oxidoreductase (deaminating) (MNXR1771_i), EC 1.4.3.3
   NH4(+) + 5-amino-2-oxopentanoic acid zwitterion + hydrogen peroxide ⇌ D-ornithinium(1+) + H2O + dioxygen  (intracellular)
   Genes: CT43_CH2174 or CT43_CH5262